# Cardiolipin Biosynthesis CL(18:0/20:4(5Z,8Z,11Z,14Z)/18:1(9Z)/20:4(5Z,8Z,11Z,14Z)) (SMP0028258, PW029135)

Organism: Homo sapiens
Category: Metabolic

## Summary
Cardiolipin (CL) is an important component of the inner mitochondrial membrane where it constitutes about 20% of the total lipid composition. It is essential for the optimal function of numerous enzymes that are involved in mitochondrial energy metabolism. (Wikipedia) Cardiolipin biosynthesis occurs mainly in the mitochondria, but there also exists an alternative synthesis route for CDP-diacylglycerol that takes place in the endoplasmic reticulum. This second route may supplement this pathway. All membrane-localized enzymes are coloured dark green in the image. First, dihydroxyacetone phosphate (or glycerone phosphate) from glycolysis is used by the cytosolic enzyme glycerol-3-phosphate dehydrogenase [NAD(+)] to synthesize sn-glycerol 3-phosphate. Second, the mitochondrial outer membrane enzyme glycerol-3-phosphate acyltransferase esterifies an acyl-group to the sn-1 position of sn-glycerol 3-phosphate to form 1-acyl-sn-glycerol 3-phosphate (lysophosphatidic acid or LPA). Third, the enzyme 1-acyl-sn-glycerol-3-phosphate acyltransferase converts LPA into phosphatidic acid (PA or 1,2-diacyl-sn-glycerol 3-phosphate) by esterifying an acyl-group to the sn-2 position of the glycerol backbone. PA is then transferred to the inner mitochondrial membrane to continue cardiolipin synthesis. Fourth, magnesium-dependent phosphatidate cytidylyltransferase catalyzes the conversion of PA into CDP-diacylglycerol. Fifth, CDP-diacylglycerol--glycerol-3-phosphate 3-phosphatidyltransferase synthesizes phosphatidylglycerophosphate (PGP). Sixth, phosphatidylglycerophosphatase and protein-tyrosine phosphatase dephosphorylates PGP to form phosphatidylglycerol (PG). Last, cardiolipin synthase catalyzes the synthesis of cardiolipin by transferring a phosphatidyl group from a second CDP-diacylglycerol to PG. It requires a divalent metal cation cofactor.

## Proteins
Phosphatidate cytidylyltransferase 2 (CDS2, O95674); Cardiolipin synthase (CRLS1, Q9UJA2); CDP-diacylglycerol--glycerol-3-phosphate 3-phosphatidyltransferase, mitochondrial (PGS1, Q32NB8); Glycerol-3-phosphate acyltransferase 1, mitochondrial (GPAM, Q9HCL2); Glycerol-3-phosphate dehydrogenase [NAD(+)], cytoplasmic (GPD1, P21695); Phosphatidylglycerophosphatase and protein-tyrosine phosphatase 1 (PTPMT1, Q8WUK0); 1-acyl-sn-glycerol-3-phosphate acyltransferase epsilon (AGPAT5, Q9NUQ2)

## Metabolites
Arachidonyl-CoA; CDP-DG(18:0/20:4(5Z,8Z,11Z,14Z)); CDP-DG(18:1(9Z)/20:4(5Z,8Z,11Z,14Z)); CL(18:0/20:4(5Z,8Z,11Z,14Z)/18:1(9Z)/20:4(5Z,8Z,11Z,14Z)); Coenzyme A; Cytidine monophosphate; Cytidine triphosphate; Dihydroxyacetone phosphate; Glycerol 3-phosphate; Hydrogen Ion; LPA(18:0/0:0); NAD; NADH; PA(18:0/20:4(5Z,8Z,11Z,14Z)); PG(18:0/20:4(5Z,8Z,11Z,14Z)); PGP(18:0/20:4(5Z,8Z,11Z,14Z)); Phosphate; Pyrophosphate; Stearoyl-CoA; Water

## Reactions and transport
1. NADH + Dihydroxyacetone phosphate + Hydrogen Ion => NAD + Glycerol 3-phosphate; enzyme: Glycerol-3-phosphate dehydrogenase [NAD(+)], cytoplasmic (GPD1)
2. Stearoyl-CoA + Glycerol 3-phosphate => Coenzyme A + LPA(18:0/0:0); enzyme: Glycerol-3-phosphate acyltransferase 1, mitochondrial (GPAM)
3. LPA(18:0/0:0) + Arachidonyl-CoA => Coenzyme A + PA(18:0/20:4(5Z,8Z,11Z,14Z)); enzyme: 1-acyl-sn-glycerol-3-phosphate acyltransferase epsilon (AGPAT5)
4. Cytidine triphosphate + PA(18:0/20:4(5Z,8Z,11Z,14Z)) => CDP-DG(18:0/20:4(5Z,8Z,11Z,14Z)) + Pyrophosphate; enzyme: Phosphatidate cytidylyltransferase 2 (CDS2); EC 2.7.7.41
5. CDP-DG(18:0/20:4(5Z,8Z,11Z,14Z)) + Glycerol 3-phosphate => PGP(18:0/20:4(5Z,8Z,11Z,14Z)) + Cytidine monophosphate; enzyme: CDP-diacylglycerol--glycerol-3-phosphate 3-phosphatidyltransferase, mitochondrial (PGS1); EC 2.7.8.5
6. PGP(18:0/20:4(5Z,8Z,11Z,14Z)) + Water => PG(18:0/20:4(5Z,8Z,11Z,14Z)) + Phosphate; enzyme: Phosphatidylglycerophosphatase and protein-tyrosine phosphatase 1 (PTPMT1)
7. CDP-DG(18:1(9Z)/20:4(5Z,8Z,11Z,14Z)) + PG(18:0/20:4(5Z,8Z,11Z,14Z)) => Cytidine monophosphate + CL(18:0/20:4(5Z,8Z,11Z,14Z)/18:1(9Z)/20:4(5Z,8Z,11Z,14Z)); enzyme: Cardiolipin synthase (CRLS1)

## Linked pathways
Glycolysis via Dihydroxyacetone phosphate

## References
PMID 16678169, PMID 21173190, PMID 22409430, PMID 18238778, PMID 16460752, PMID 24549054, PMID 7772607, PMID 14702039, PMID 17974005